One subsystem of Bdellovibrionota (hariszaf/metabolic_toy_model), a genome-scale metabolic model of an organism or community that the file does not name: 52 reactions and 30 genes.
The model file names no subsystems; reactions are grouped by the subsystem or pathway that their identifiers have in BiGG, VMH, KEGG or MetaCyc, so a group may be only a fragment of its pathway.

- H2O + XTP -> PPi + 2 H+ + XMP in the cytosol. XTP pyrophosphohydrolase (EC 3.6.1.-, 3.6.1.19, 3.6.1.66), encoded by ENSB:l2HqU2Om0l6GOMJ.
- H2O + ATP + L-Glutamine + XMP -> PPi + AMP + L-Glutamate + 3 H+ + GMP in the cytosol. Xanthosine-5'-phosphate:L-glutamine amido-ligase (AMP-forming) (EC 6.3.5.2), encoded by ENSB:M19H16Zh7xQoqM0 or ENSB:M19H16Zh7xQoqM0.
- H2O + GMP -> Phosphate + Guanosine in the cytosol. Guanosine 5'-monophosphate phosphohydrolase (EC 3.1.3.5), encoded by ENSB:bdDGLvllnDrXchs or ENSB:x8EWo4Dcz5GE1LB.
- Phosphate + Guanosine <-> Guanine + Ribose 1-phosphate in the cytosol. guanosine:phosphate alpha-D-ribosyltransferase (EC 2.4.2.1, 2.4.2.15), encoded by ENSB:jdhaYv0r5ppqfmn.
- PRPP + Guanine -> PPi + H+ + GMP in the cytosol. GMP:diphosphate 5-phospho-alpha-D-ribosyltransferase (EC 2.4.2.22, 2.4.2.7, 2.4.2.8), encoded by ENSB:n93Q1H6qV0XTj4z.
- ATP + H+ + GMP <-> ADP + GDP in the cytosol. ATP:GMP phosphotransferase (EC 2.7.4.8), encoded by ENSB:zoy1VYUGjYy7mYg.
- Phosphate + Deoxyguanosine <-> Guanine + deoxyribose-1-phosphate in the cytosol. Deoxyguanosine:orthophosphate ribosyltransferase (EC 2.4.2.1, 2.4.2.4), encoded by ENSB:jdhaYv0r5ppqfmn.
- H2O + H+ + Guanine -> NH3 + XAN in the cytosol. Guanine aminohydrolase (EC 3.5.4.3), encoded by ENSB:2Au-5m0cFj8Mrp7 or ENSB:VRQh2VGRpP9AiOj.
- Phosphate + Xanthosine <-> XAN + Ribose 1-phosphate in the cytosol. Xanthosine:orthophosphate ribosyltransferase (EC 2.4.2.-, 2.4.2.1), encoded by ENSB:jdhaYv0r5ppqfmn.
- Phosphate + Inosine <-> HYXN + Ribose 1-phosphate in the cytosol. inosine:phosphate alpha-D-ribosyltransferase (EC 2.4.2.1, 2.4.2.15), encoded by ENSB:jdhaYv0r5ppqfmn.
- PRPP + HYXN -> PPi + H+ + IMP in the cytosol. IMP:diphosphate phospho-D-ribosyltransferase (EC 2.4.2.8), encoded by ENSB:n93Q1H6qV0XTj4z.
- GTP + L-Aspartate + IMP -> Phosphate + GDP + 2 H+ + Adenylosuccinate in the cytosol. IMP:L-aspartate ligase (GDP-forming) (EC 6.3.4.4), encoded by ENSB:lgfF00iDMxYycD_.
- Adenylosuccinate <-> AMP + Fumarate in the cytosol. N6-(1,2-dicarboxyethyl)AMP AMP-lyase (fumarate-forming) (EC 4.3.2.2), encoded by ENSB:WLTWsgyaiepX1zb or ENSB:WLTWsgyaiepX1zb.
- SAICAR <-> H+ + Fumarate + AICAR in the cytosol. 1-(5'-Phosphoribosyl)-5-amino-4-(N-succinocarboxamide)-imidazole AMP-lyase (EC 4.3.2.2), encoded by ENSB:WLTWsgyaiepX1zb.
- PPi + H+ + AICAR <-> PRPP + 5-Amino-4-imidazolecarboxyamide in the cytosol. 1-(5'-Phosphoribosyl)-5-amino-4-imidazolecarboxamide:pyrophosphate phosphoribosyltransferase (EC 2.4.2.7), encoded by ENSB:h22JCzxuHzl222A.
- PRPP + Adenine -> PPi + AMP + H+ in the cytosol. AMP:diphosphate phospho-D-ribosyltransferase (EC 2.4.2.7, 2.4.2.8), encoded by ENSB:h22JCzxuHzl222A.
- H2O + IMP -> Phosphate + Inosine in the cytosol. Inosine 5'-monophosphate phosphohydrolase (EC 3.1.3.5, 3.1.3.99), encoded by ENSB:x8EWo4Dcz5GE1LB or ENSB:bdDGLvllnDrXchs.
- ATP + Inosine -> ADP + H+ + IMP in the cytosol. ATP:inosine 5'-phosphotransferase (EC 2.7.1.73), encoded by ENSB:MyBUNYZMllaffB2.
- H2O + NAD + IMP <-> NADH + H+ + XMP in the cytosol. IMP:NAD+ oxidoreductase (EC 1.1.1.205), encoded by ENSB:Yhn1cYDr0V0Lz2B or ENSB:lubvPDnd7cFbtdt.
- H2O + XMP -> Phosphate + Xanthosine in the cytosol. Xanthosine 5'-phosphate phosphohydrolase (EC 3.1.3.5), encoded by ENSB:x8EWo4Dcz5GE1LB or ENSB:bdDGLvllnDrXchs.
- Phosphate + Deoxyinosine <-> HYXN + deoxyribose-1-phosphate in the cytosol. Deoxyinosine:orthophosphate ribosyltransferase (EC 2.4.2.1, 2.4.2.4), encoded by ENSB:jdhaYv0r5ppqfmn.
- Phosphate + Deoxyadenosine <-> Adenine + deoxyribose-1-phosphate in the cytosol. Deoxyadenosine:orthophosphate ribosyltransferase (EC 2.4.2.1), encoded by ENSB:jdhaYv0r5ppqfmn.
- H2O + H+ + Adenine -> NH3 + HYXN in the cytosol. Adenine aminohydrolase (EC 3.5.4.2), encoded by ENSB:I0p9q0K8bLJqxKD.
- H2O + AMP <-> ribose-5-phosphate + Adenine in the cytosol. AMP phosphoribohydrolase (EC 3.2.2.4), encoded by ENSB:WUHtTJlJe9O6VMt.
- Phosphate + Adenosine <-> Adenine + Ribose 1-phosphate in the cytosol. Adenosine:phosphate alpha-D-ribosyltransferase (EC 2.4.2.1), encoded by ENSB:jdhaYv0r5ppqfmn.
- ATP + Guanosine -> ADP + H+ + GMP in the cytosol. ATP:guanosine 5'-phosphotransferase (EC 2.7.1.73), encoded by ENSB:MyBUNYZMllaffB2.
- H2O + Guanosine 3',5'-bis(diphosphate) -> PPi + GDP in the cytosol. guanosine-3',5'-bis(diphosphate) 3'-diphosphohydrolase (EC 3.1.7.2), encoded by ENSB:6FUNqa4Hv7kyaQU.
- ATP + AMP + H+ <-> 2 ADP in the cytosol. ATP:AMP phosphotransferase (EC 2.7.4.3), encoded by ENSB:9wOm1xoaOCjLR2G.
- ATP + GDP <-> ADP + GTP in the cytosol. ATP:GDP phosphotransferase (EC 2.7.4.6), encoded by ENSB:_A1kAE-zXJVzjp4.
- H2O + AMP -> Phosphate + Adenosine in the cytosol. Adenosine 5'-monophosphate phosphohydrolase (EC 3.1.3.5), encoded by ENSB:bdDGLvllnDrXchs.
- ATP + IDP <-> ADP + ITP in the cytosol. ATP:IDP phosphotransferase (EC 2.7.4.6), encoded by ENSB:_A1kAE-zXJVzjp4.
- H2O + ITP -> PPi + 2 H+ + IMP in the cytosol. Inosine 5'-triphosphate pyrophosphohydrolase (EC 3.6.1.-, 3.6.1.19, 3.6.1.8), encoded by ENSB:l2HqU2Om0l6GOMJ.
- ADP + trdrd -> H2O + dADP + trdox in the cytosol. 2'-Deoxyadenosine 5'-diphosphate:oxidized-thioredoxin 2'-oxidoreductase (EC 1.17.4.1), encoded by ENSB:tH4SgIMcZ-wQfum or ENSB:vWJjnFytAuqMBzC.
- ATP + H+ + dAMP <-> ADP + dADP in the cytosol. ATP:dAMP phosphotransferase (EC 2.7.4.11, 2.7.4.3), encoded by ENSB:9wOm1xoaOCjLR2G.
- Pyruvate + dATP <-> Phosphoenolpyruvate + H+ + dADP in the cytosol. dATP:pyruvate 2-O-phosphotransferase (EC 2.7.1.40), encoded by ENSB:SMz0zFE3klw17-F.
- Pyruvate + dGTP <-> Phosphoenolpyruvate + H+ + dGDP in the cytosol. dGTP:pyruvate 2-O-phosphotransferase (EC 2.7.1.40), encoded by ENSB:SMz0zFE3klw17-F.
- ATP + H+ + dGMP <-> ADP + dGDP in the cytosol. ATP:(d)GMP phosphotransferase (EC 2.7.4.12, 2.7.4.8), encoded by ENSB:zoy1VYUGjYy7mYg.
- ATP + dGDP <-> ADP + dGTP in the cytosol. ATP:dGDP phosphotransferase (EC 2.7.4.6), encoded by ENSB:_A1kAE-zXJVzjp4.
- H2O + dGTP -> PPi + 2 H+ + dGMP in the cytosol. 2'-Deoxyguanosine 5'-triphosphate diphosphohydrolase (EC 3.6.1.-, 3.6.1.19), encoded by ENSB:ptJxIDY0DVbk1bm.
- H2O + dGMP -> Phosphate + Deoxyguanosine in the cytosol. 2'-Deoxyguanosine 5'-monophosphate phosphohydrolase (EC 3.1.3.5), encoded by ENSB:bdDGLvllnDrXchs or ENSB:x8EWo4Dcz5GE1LB.
- ATP + dADP <-> ADP + dATP in the cytosol. ATP:dADP phosphotransferase (EC 2.7.4.6), encoded by ENSB:_A1kAE-zXJVzjp4.
- Pyruvate + GTP -> GDP + Phosphoenolpyruvate + H+ in the cytosol. GTP:pyruvate 2-O-phosphotransferase (EC 2.7.1.40), encoded by ENSB:SMz0zFE3klw17-F.
- ATP + GTP -> AMP + 2 H+ + Guanosine 5'-triphosphate,3'-diphosphate in the cytosol. ATP:GTP 3'-diphosphotransferase (EC 2.7.6.5), encoded by ENSB:6FUNqa4Hv7kyaQU.
- ATP -> PPi + H+ + cAMP in the cytosol. ATP diphosphate-lyase (cyclizing; 3',5'-cyclic-AMP-forming) (EC 4.6.1.1), encoded by ENSB:5_EYZ61ArYMqpXk or ENSB:RnMxJ6zWQhynL1h.
- H2O + GTP -> Phosphate + GDP + H+ in the cytosol. GTP phosphohydrolase (vesicle-releasing) (EC 3.6.1.15, 3.6.1.5, 3.6.5.1), encoded by ENSB:otyDOcld2u1TFtp or ENSB:UTr7hQ5nznAK5Rb.
- H2O + dAMP -> Phosphate + Deoxyadenosine in the cytosol. 2'-Deoxyadenosine 5'-monophosphate phosphohydrolase (EC 3.1.3.5), encoded by ENSB:x8EWo4Dcz5GE1LB or ENSB:bdDGLvllnDrXchs.
- H2O + GTP -> PPi + 2 H+ + GMP in the cytosol. GTP diphosphohydrolase (diphosphate-forming) (EC 3.6.1.19, 3.6.1.8), encoded by ENSB:ptJxIDY0DVbk1bm.
- GDP + trdrd -> H2O + dGDP + trdox in the cytosol. 2'-Deoxyguanosine 5'-diphosphate:oxidized-thioredoxin 2'-oxidoreductase (EC 1.17.4.1), encoded by ENSB:tH4SgIMcZ-wQfum or ENSB:vWJjnFytAuqMBzC or ENSB:YAGThes0VmybhKx.
- H2O + ATP -> PPi + AMP + 2 H+ in the cytosol. ATP diphosphohydrolase (diphosphate-forming) (EC 3.6.1.8), encoded by ENSB:rbTAeSaJboaNEZS or ENSB:ptJxIDY0DVbk1bm.
- ATP + dIDP <-> ADP + dITP in the cytosol. ATP:dIDP phosphotransferase (EC 2.7.4.6), encoded by ENSB:_A1kAE-zXJVzjp4.
- H2O + dITP -> PPi + 2 H+ + dIMP in the cytosol. 2'-Deoxyinosine-5'-triphosphate pyrophosphohydrolase (EC 3.6.1.-, 3.6.1.19), encoded by ENSB:l2HqU2Om0l6GOMJ.
- 5-Hydroxy-2-oxo-4-ureido-2,5-dihydro-1H-imidazole-5-carboxylate -> CO2 + (R)-Allantoin in the cytosol. rxn04457, no gene assigned.

Genes: ENSB:n93Q1H6qV0XTj4z, ENSB:jdhaYv0r5ppqfmn, ENSB:WLTWsgyaiepX1zb, ENSB:h22JCzxuHzl222A, ENSB:l2HqU2Om0l6GOMJ, ENSB:6FUNqa4Hv7kyaQU, ENSB:9wOm1xoaOCjLR2G, ENSB:I0p9q0K8bLJqxKD, ENSB:bdDGLvllnDrXchs, ENSB:x8EWo4Dcz5GE1LB, ENSB:WUHtTJlJe9O6VMt, ENSB:SMz0zFE3klw17-F, ENSB:M19H16Zh7xQoqM0, ENSB:_A1kAE-zXJVzjp4, ENSB:lgfF00iDMxYycD_, ENSB:zoy1VYUGjYy7mYg, ENSB:tH4SgIMcZ-wQfum, ENSB:vWJjnFytAuqMBzC, ENSB:MyBUNYZMllaffB2, ENSB:5_EYZ61ArYMqpXk, ENSB:RnMxJ6zWQhynL1h, ENSB:Yhn1cYDr0V0Lz2B, ENSB:lubvPDnd7cFbtdt, ENSB:otyDOcld2u1TFtp, ENSB:UTr7hQ5nznAK5Rb, ENSB:ptJxIDY0DVbk1bm, ENSB:YAGThes0VmybhKx, ENSB:rbTAeSaJboaNEZS, ENSB:2Au-5m0cFj8Mrp7, ENSB:VRQh2VGRpP9AiOj

Subsystem: Purine metabolism